One subsystem of DL (cumbof/muODE), a genome-scale metabolic model of an organism or community that the file does not name: 6 reactions and 4 genes.

1. ATP:4-amino-5-hydroxymethyl-2-methylpyrimidine 5-phosphotransferase, EC 2.7.1.49
   ATP + Toxopyrimidine → H+ + ADP + 4-Amino-5-phosphomethyl-2-methylpyrimidine  (cytosol)
   Genes: CP102280_1_1906

2. ATP:4-amino-2-methyl-5-phosphomethylpyrimidine phosphotransferase, EC 2.7.4.7
   H+ + ATP + 4-Amino-5-phosphomethyl-2-methylpyrimidine ⇌ ADP + 4-Amino-2-methyl-5-diphosphomethylpyrimidine  (cytosol)
   Genes: CP102280_1_1906

3. 2-methyl-4-amino-5-hydroxymethylpyrimidine-diphosphate:4-methyl-5-(2-phosphoethyl)-thiazole 2-methyl-4-aminopyridine-5-methenyltransferase, EC 2.5.1.3
   4-Methyl-5--2-phosphoethyl-thiazole + 4-Amino-2-methyl-5-diphosphomethylpyrimidine → PPi + Thiamine phosphate  (cytosol)
   Genes: CP102280_1_1907

4. thiamin monophosphate phosphohydrolase, EC 3.1.3.100
   H2O + Thiamine phosphate → Phosphate + Thiamin  (cytosol)
   Genes: CP102280_1_1939

5. thiamine-phosphate diphosphorylase, EC 2.5.1.3
   H+ + 4-Amino-2-methyl-5-diphosphomethylpyrimidine + 2-(2-Carboxy-4-methylthiazol-5-yl)ethyl phosphate → PPi + CO2 + Thiamine phosphate  (cytosol)
   Genes: CP102280_1_1907

6. ATP:4-methyl-5-(2-hydroxyethyl)-thiazole 2-phosphotransferase, EC 2.7.1.50
   ATP + 4-Methyl-5--2-hydroxyethyl-thiazole → H+ + ADP + 4-Methyl-5--2-phosphoethyl-thiazole  (cytosol)
   Genes: CP102280_1_1908

Subsystem: thiamine salvage IV (yeast)